A KEGG organism pathway
Organism: Asticcacaulis sp. MM231 (Prokaryotes > Bacteria > Alphaproteobacteria > Asticcacaulis)
Derived from the reference map by orthology, which does not show that the pathway is active here.
Only part of this genome's gene assignments is listed here.

## Reaction sequence 1
1) UDP <=> dUDP. dUDP + Thioredoxin disulfide + H2O <=> Thioredoxin + UDP (R02018, EC 1.17.4.1). Catalysed by ribonucleoside-diphosphate reductase beta chain: nrdB (MMA231_03262).
2) dUDP <=> dUTP. ATP + dUDP <=> ADP + dUTP (R02331, EC 2.7.4.6). Catalysed by nucleoside-diphosphate kinase: ndk (MMA231_01790).
3) dUTP => dUMP. dUTP + H2O <=> dUMP + Diphosphate (R02100, EC 3.6.1.23). Catalysed by dUTP diphosphatase: dut (MMA231_00056).
4) dUMP => dTMP. dUMP + 5,10-Methylenetetrahydrofolate <=> Dihydrofolate + dTMP (R02101, EC 2.1.1.45). Catalysed by thymidylate synthase: thyA (MMA231_02124).
5) dTMP => dTDP. ATP + dTMP <=> ADP + dTDP (R02094, EC 2.7.4.9). Catalysed by dTMP kinase: tmk (MMA231_01916).
6) dTDP <=> dTTP. ATP + dTDP <=> ADP + dTTP (R02093, EC 2.7.4.6). Catalysed by nucleoside-diphosphate kinase: ndk.

## Reaction sequence 2
1) IMP => Xanthosine 5'-phosphate. IMP + NAD+ + H2O <=> Xanthosine 5'-phosphate + NADH + H+ (R01130, EC 1.1.1.205). Catalysed by IMP dehydrogenase: guaB (MMA231_01742).
2) Xanthosine 5'-phosphate => GMP. ATP + Xanthosine 5'-phosphate + Ammonia <=> AMP + Diphosphate + GMP (R01230, EC 6.3.5.2). Catalysed by GMP synthase (glutamine-hydrolysing): guaA (MMA231_01745). Alternatively: ATP + Xanthosine 5'-phosphate + L-Glutamine + H2O <=> AMP + Diphosphate + GMP + L-Glutamate (R01231, EC 6.3.5.2). Catalysed by GMP synthase (glutamine-hydrolysing): guaA.
3) GMP <=> GDP. ATP + GMP <=> ADP + GDP (R00332, EC 2.7.4.8). Catalysed by guanylate kinase: gmk (MMA231_01777).
4) GDP <=> GTP. ATP + GDP <=> ADP + GTP (R00330, EC 2.7.4.6). Catalysed by nucleoside-diphosphate kinase: ndk.

## Reaction sequence 3
1) UMP <=> UDP. ATP + UMP <=> ADP + UDP (R00158, EC 2.7.4.22). Catalysed by uridylate kinase: pyrH (MMA231_01990).
2) UDP <=> UTP. ATP + UDP <=> ADP + UTP (R00156, EC 2.7.4.6). Catalysed by nucleoside-diphosphate kinase: ndk.
3) UTP => CTP. ATP + UTP + Ammonia <=> ADP + Orthophosphate + CTP (R00571, EC 6.3.4.2). Catalysed by CTP synthase: pyrG (MMA231_01963). Alternatively: ATP + UTP + L-Glutamine + H2O <=> ADP + Orthophosphate + CTP + L-Glutamate (R00573, EC 6.3.4.2). Catalysed by CTP synthase: pyrG.
4) CTP <=> CDP. ATP + CDP <=> ADP + CTP (R00570, EC 2.7.4.6). Catalysed by nucleoside-diphosphate kinase: ndk.

## Reaction sequence 4
1) IMP => N6-(1,2-Dicarboxyethyl)-AMP. GTP + IMP + L-Aspartate <=> GDP + Orthophosphate + N6-(1,2-Dicarboxyethyl)-AMP (R01135, EC 6.3.4.4). Catalysed by adenylosuccinate synthase: purA (MMA231_01042).
2) N6-(1,2-Dicarboxyethyl)-AMP => AMP. N6-(1,2-Dicarboxyethyl)-AMP <=> Fumarate + AMP (R01083, EC 4.3.2.2). Catalysed by adenylosuccinate lyase: purB (MMA231_01445).
3) AMP <=> ADP. ATP + AMP <=> 2 ADP (R00127, EC 2.7.4.3). Catalysed by adenylate kinase: adk (MMA231_02784).
4) ADP <=> ATP. ATP + NDP <=> ADP + Nucleoside triphosphate (R00331, EC 2.7.4.6). Catalysed by nucleoside-diphosphate kinase: ndk.

## Reaction sequence 5
1) ADP => dADP. dADP + Thioredoxin disulfide + H2O <=> Thioredoxin + ADP (R02017, EC 1.17.4.1). Catalysed by ribonucleoside-diphosphate reductase beta chain: nrdB.
2) dADP <=> dATP. ATP + dADP <=> ADP + dATP (R01137, EC 2.7.4.6). Catalysed by nucleoside-diphosphate kinase: ndk.
3) New starting compound: GDP => dGDP. dGDP + Thioredoxin disulfide + H2O <=> GDP + Thioredoxin (R02019, EC 1.17.4.1). Catalysed by ribonucleoside-diphosphate reductase beta chain: nrdB.
4) dGDP <=> dGTP. ATP + dGDP <=> ADP + dGTP (R01857, EC 2.7.4.6). Catalysed by nucleoside-diphosphate kinase: ndk.
5) New starting compound: CDP => dCDP. dCDP + Thioredoxin disulfide + H2O <=> Thioredoxin + CDP (R02024, EC 1.17.4.1). Catalysed by ribonucleoside-diphosphate reductase beta chain: nrdB.
6) dCDP <=> dCTP. ATP + dCDP <=> ADP + dCTP (R02326, EC 2.7.4.6). Catalysed by nucleoside-diphosphate kinase: ndk.
7) New starting compound: UDP <=> dUDP. Reaction R02018 (nrdB), as in step 1 of reaction sequence 1.
8) dUDP <=> dUTP. Reaction R02331 (ndk), as in step 2 of reaction sequence 1.

## Further reactions
* IMP => Inosine. IMP + H2O <=> Inosine + Orthophosphate (R01126, EC 3.1.3.5). Catalysed by 5'/3'-nucleotidase: surE (MMA231_01634).
* AMP => Adenosine. AMP + H2O <=> Adenosine + Orthophosphate (R00183, EC 3.1.3.5). Catalysed by 5'/3'-nucleotidase: surE.
* GMP => Guanosine. GMP + H2O <=> Guanosine + Orthophosphate (R01227, EC 3.1.3.5). Catalysed by 5'/3'-nucleotidase: surE.
* AMP => Adenine. AMP + H2O <=> Adenine + D-Ribose 5-phosphate (R00182, EC 3.2.2.4). Catalysed by AMP nucleosidase: amn (MMA231_00373).
* Hypoxanthine => IMP. IMP + Diphosphate <=> Hypoxanthine + 5-Phospho-alpha-D-ribose 1-diphosphate (R01132, EC 2.4.2.8). Catalysed by hypoxanthine phosphoribosyltransferase: hpt (MMA231_00409).
* dGMP => Deoxyguanosine. dGMP + H2O <=> Deoxyguanosine + Orthophosphate (R01968, EC 3.1.3.5). Catalysed by 5'/3'-nucleotidase: surE.
* Guanine => GMP. GMP + Diphosphate <=> Guanine + 5-Phospho-alpha-D-ribose 1-diphosphate (R01229, EC 2.4.2.8). Catalysed by hypoxanthine phosphoribosyltransferase: hpt.
* dGMP <=> dGDP. ATP + dGMP <=> ADP + dGDP (R02090, EC 2.7.4.8). Catalysed by guanylate kinase: gmk.
* UMP => Uridine. UMP + H2O <=> Uridine + Orthophosphate (R00963, EC 3.1.3.5). Catalysed by 5'/3'-nucleotidase: surE.
* CMP => Cytidine. CMP + H2O <=> Cytidine + Orthophosphate (R00511, EC 3.1.3.5). Catalysed by 5'/3'-nucleotidase: surE.
* CMP <=> CDP. ATP + CMP <=> ADP + CDP (R00512, EC 2.7.4.25). Catalysed by CMP/dCMP kinase: cmk (MMA231_00103).
* dUMP => dUDP. ATP + dUMP <=> ADP + dUDP (R02098, EC 2.7.4.9). Catalysed by dTMP kinase: tmk.
* dUMP => Deoxyuridine. dUMP + H2O <=> Deoxyuridine + Orthophosphate (R02102, EC 3.1.3.5). Catalysed by 5'/3'-nucleotidase: surE.
* dCMP => Deoxycytidine. dCMP + H2O <=> Deoxycytidine + Orthophosphate (R01664, EC 3.1.3.5). Catalysed by 5'/3'-nucleotidase: surE.
* dCMP <=> dCDP. ATP + dCMP <=> ADP + dCDP (R01665, EC 2.7.4.25). Catalysed by CMP/dCMP kinase: cmk.
* dCTP => dUTP. dCTP + H2O <=> dUTP + Ammonia (R02325, EC 3.5.4.13). Catalysed by dCTP deaminase: dcd (MMA231_03269).
* dTMP => Thymidine. dTMP + H2O <=> Thymidine + Orthophosphate (R01569, EC 3.1.3.5). Catalysed by 5'/3'-nucleotidase: surE.
* dTTP => dTMP. dTTP + H2O <=> dTMP + Diphosphate (R11323, EC 3.6.1.9, 3.6.1.-). Catalysed by nucleoside triphosphate diphosphatase: mazG (MMA231_01923); nucleoside triphosphate pyrophosphatase: yceF (MMA231_00172), yhdE (MMA231_01233).
* Xanthine => Xanthosine 5'-phosphate. Xanthosine 5'-phosphate + Diphosphate <=> Xanthine + 5-Phospho-alpha-D-ribose 1-diphosphate (R02142, EC 2.4.2.8). Catalysed by hypoxanthine phosphoribosyltransferase: hpt.
* Xanthosine 5'-phosphate => Xanthosine. Xanthosine 5'-phosphate + H2O <=> Xanthosine + Orthophosphate (R02719, EC 3.1.3.5). Catalysed by 5'/3'-nucleotidase: surE.
* ATP => AMP. ATP + H2O <=> AMP + Diphosphate (R00087, EC 3.6.1.9). Catalysed by nucleoside triphosphate diphosphatase: mazG.
* GTP => GMP. GTP + H2O <=> GMP + Diphosphate (R00426, EC 3.6.1.9). Catalysed by nucleoside triphosphate diphosphatase: mazG.
* UTP => UMP. UTP + H2O <=> UMP + Diphosphate (R00662, EC 3.6.1.9, 3.6.1.-). Catalysed by nucleoside triphosphate diphosphatase: mazG; nucleoside triphosphate pyrophosphatase: yceF, yhdE.
* CTP => CMP. CTP + H2O <=> CMP + Diphosphate (R00515, EC 3.6.1.9, 3.6.1.-). Catalysed by nucleoside triphosphate diphosphatase: mazG; nucleoside triphosphate pyrophosphatase: yceF, yhdE.
* dIDP <=> dITP. ATP + dIDP <=> ADP + dITP (R03530, EC 2.7.4.6). Catalysed by nucleoside-diphosphate kinase: ndk.
* 2'-Deoxyinosine 5'-phosphate => Deoxyinosine. 2'-Deoxyinosine 5'-phosphate + H2O <=> Deoxyinosine + Orthophosphate (R12958, EC 3.1.3.5). Catalysed by 5'/3'-nucleotidase: surE.
* IDP <=> ITP. ATP + IDP <=> ADP + ITP (R00722, EC 2.7.4.6). Catalysed by nucleoside-diphosphate kinase: ndk.
* dAMP <=> dADP. ATP + dAMP <=> ADP + dADP (R01547, EC 2.7.4.3). Catalysed by adenylate kinase: adk.
* dAMP => Deoxyadenosine. dAMP + H2O <=> Deoxyadenosine + Orthophosphate (R02088, EC 3.1.3.5). Catalysed by 5'/3'-nucleotidase: surE.

This pathway is Nucleotide metabolism - Asticcacaulis sp. MM231.
KEGG pathway astm01232
Class: Pathway map

## Modules complete in this genome
* Adenine ribonucleotide biosynthesis, IMP => ADP,ATP (M00049)
* Guanine ribonucleotide biosynthesis, IMP => GDP,GTP (M00050)
* Pyrimidine ribonucleotide biosynthesis, UMP => UDP/UTP,CDP/CTP (M00052)
* Pyrimidine deoxyribonucleotide biosynthesis, UDP => dTTP (M00938)
